AGORA2 Cutibacterium acnes HL001PA1, a genome-scale metabolic model of Cutibacterium acnes HL001PA1: subsystems with one or two reactions

Carbon fixation pathways in prokaryotes
1. 3-Hydroxypropionyl-CoA hydro-lyase
   3-hydroxypropanoyl-CoA(4-) <=> H2O + acryloyl-CoA(4-)  (cytosol)
   Genes: WP_002514902.1

Aminobenzoate degradation
1. 4-Nitrophenyl phosphate phosphohydrolase, EC 3.1.3.1, 3.1.3.2, 3.1.3.41
   4-nitrophenyl phosphate(2-) + H2O => H+ + phosphate + 4-Hydroxynitrobenzene, p-Nitrophenol  (cytosol)
   Genes: WP_002513310.1 or WP_002512860.1 or WP_002547395.1 or WP_002547425.1
2. Dihydrophloroglucinol hydrolase
   Dihydrophloroglucinol + H2O <=> 3-Hydroxy-5-oxohexanoate + H+  (cytosol)
   Genes: HMPREF9603_RS01055

Butanoate metabolism
1. acetoin dehydrogenase complex, EC 2.3.1.190
   (R)-Acetoin + CoA + NAD+ <=> Acetaldehyde + Acetyl-CoA + H+ + NADH  (cytosol)

Polycyclic aromatic hydrocarbon degradation
1. anthracene cis-1,2-dihydrodiol:NAD+ 1,2-oxidoreductase
   cis-1,2-Anthracenediol + NAD+ <=> 1,2-Anthracenediol + H+ + NADH  (cytosol)
   Genes: WP_075260434.1

Ether lipid metabolism
1. Acyl-CoA:1-O-alk-1-enyl-glycero-3-phosphocholine 2-O-acyltransferase
   Acyl coenzyme A + 1-Alkenylglycerophosphocholine <=> Choline plasmalogen + CoA + H+  (cytosol)
   Genes: WP_002521182.1

Stilbene, coumarine and lignin synthesis
1. Beta-D-Glucosyl-2-Coumarinate Glucohydrolase, EC 3.2.1.21
   cis-beta-D-Glucosyl-2-hydroxycinnamate + H2O => cis-2-coumarate + D-glucose + H+  (cytosol)
   Genes: WP_050376061.1 or HMPREF9603_RS11585

Atrazine degradation
1. biuret amidohydrolase
   Biuret + H2O <=> Allophanate + Ammonium  (cytosol)
   Genes: HMPREF9603_RS07725 or WP_002547137.1
2. Biuret amidohydrolase
   Biuret + H2O + H+ <=> CO2 + Ammonium + Urea  (cytosol)
   Genes: HMPREF9603_RS07725 or WP_002547137.1

C5-branched dibasic acid metabolism
1. (3S)-citryl-CoA oxaloacetate-lyase (acetyl-CoA-forming)
   (3S)-Citryl-CoA <=> Acetyl-CoA + H+ + Oxaloacetate  (cytosol)
   Genes: WP_002513533.1 or HMPREF9603_RS00035

Oxidative phosphorylation
1. Cytochrome Cbb3 oxidase (Ubiquinol), EC 1.10.3.10
   4 H+ [cytosol] + 0.5 O2 [cytosol] + Ubiquinol-8 [cytosol] => H2O [cytosol] + 4 H+ [extracellular space] + Ubiquinone-8 [cytosol]
   Genes: 765105.8.1464_7.peg or 765105.8.1475_8.peg or 765105.8.1476_6.peg or 765105.8.1477_5.peg
2. Inorganic Diphosphatase, EC 3.6.1.1
   H2O + Diphosphate => H+ + 2 phosphate  (cytosol)
   Genes: HMPREF9603_RS01830 or WP_002512977.1

Cyanoamino acid metabolism
1. Cyanoglycoside glucohydrolase
   Cyanoglucoside + H2O <=> Cyanohydrin + D-glucose  (cytosol)
   Genes: WP_050376061.1 or HMPREF9603_RS11585
2. (Z)-phenylacetaldehyde-oxime hydro-lyase
   (Z)-Phenylacetaldehyde oxime <=> Benzyl cyanide + H2O  (cytosol)
   Genes: WP_002512698.1 or HMPREF9603_RS03370 or WP_002512634.1

Benzoate degradation
1. 4-Carboxy-2-hydroxymuconate semialdehyde Hydrolase
   4-Carboxy-2-hydroxymuconate semialdehyde + H2O <=> 4-Carboxy-2-oxo-4-pentenoate + Formate + H+  (cytosol)
   Genes: HMPREF9603_RS01055
2. 4-carboxymuconolactone decarboxylase, EC 4.1.1.44
   2-Carboxy-2,5-dihydro-5-oxofuran-2-acetate + H+ => 5-Oxo-4,5-dihydrofuran-2-acetate + CO2  (cytosol)
   Genes: WP_002513583.1

Toluene degradation
1. 4-Carboxymethyl-4-methylbut-2-en-1,4-olide methylmutase
   4-Methylmuconolactone <=> 3-Methylmuconolactone  (cytosol)
   Genes: WP_002514701.1

Bile acid metabolism
1. 7alpha,12alpha-dihydroxy-3-oxochol-4-enoate hydro-lyase
   7alpha,12alpha-Dihydroxy-3-oxochol-4-enoate <=> H2O + 12alpha-Hydroxy-3-oxochola-4,6-dienoate  (cytosol)
   Genes: WP_002547564.1

Nicotine degradation
1. 2,6-dihydroxypseudooxynicotine hydrolase
   2,6-Dihydroxypseudooxynicotine + H2O <=> 2,6-Dihydroxypyridine + 4-Methylaminobutyrate + H+  (cytosol)
   Genes: HMPREF9603_RS01055
2. 2,3-Dimethylmalate pyruvate-lyase
   2,3-Dimethylmalate <=> Propionate + Pyruvate  (cytosol)
   Genes: WP_032506192.1

Alkaloid synthesis
1. Ecgonine Isomerase, cytoplasmic
   ecgonine <=> pseudoecgonine  (cytosol)
   Genes: HMPREF9603_RS03385

Heparan sulfate degradation
1. B-galactosidase (Lactulose)
   H2O + Lactulose => D-Fructose + D-Galactose  (cytosol)
   Genes: 765105.8.237_12.peg

tRNA Charging
1. glutamyl-tRNA reductase, EC 1.2.1.70
   L-Glutamyl-tRNA(Glu) + H+ + NADPH => L-Glutamate 1-semialdehyde + NADP+ + tRNA (Glu)  (cytosol)
   Genes: WP_002532643.1 or HMPREF9603_RS01595
2. Glutamyl-tRNA synthetase, EC 6.1.1.17
   ATP + L-glutamate + tRNA (Glu) => AMP + L-Glutamyl-tRNA(Glu) + Diphosphate  (cytosol)
   Genes: HMPREF9603_RS08870

Lipopolysaccharide biosynthesis
1. D-glycero-D-manno-heptose 1,7-bisphosphate phosphatase, EC 3.1.3.82, 3.1.3.83
   D-Glycero-D-manno-heptose 1,7-bisphosphate + H2O => D-Glycero-D-manno-heptose 1-phosphate + phosphate  (cytosol)
   Genes: WP_023269140.1
2. 3-deoxy-manno-octulosonate cytidylyltransferase, EC 2.7.7.38
   CTP + 3-Deoxy-D-manno-2-octulosonate => CMP-3-deoxy-D-manno-octulosonate + Diphosphate  (cytosol)
   Genes: HMPREF9603_RS07760 or WP_002514330.1

Geraniol degradation
1. geranial:NAD+ oxidoreductase
   H2O + NAD+ + trans-Citral <=> Geranic acid + 2 H+ + NADH  (cytosol)
   Genes: HMPREF9603_RS01545 or WP_002531683.1

Tetrahydrobiopterin metabolism
1. GTP Cyclohydrolase I, EC 3.5.4.16
   GTP + H2O => 7,8-dihydroneopterin 3-triphosphate(4-) + Formate + H+  (cytosol)
   Genes: 765105.8.2020_1.peg
2. Tetrahydrobiopterin-4A-Carbinolamine Dehydratase
   4a-hydroxytetrahydrobiopterin => 6,7-dihydrobiopterin + H2O  (cytosol)
   Genes: WP_002528934.1

Xylene degradation
1. 2-Hydroxy-6-oxo-7-methylocta-2,4-dienoate acylhydrolase
   2-Hydroxy-6-oxo-7-methylocta-2,4-dienoate + H2O <=> H+ + Isobutyrate, 2-Methylpropanoate + 2-Oxopent-4-enoate  (cytosol)
   Genes: HMPREF9603_RS01055
2. 2-hydroxymuconic semi-aldehyde (m-xylene)
   Acetate + H+ + 2-Oxopent-4-enoate <=> 2-Hydroxy-6-oxo-hept-2,4-dienoate + H2O  (cytosol)
   Genes: HMPREF9603_RS01055

Glycosphingolipid metabolism
1. Beta-Galactosidase, EC 3.2.1.23
   gibberellin A1(1-) + H2O => GA2 + D-Galactose  (cytosol)
   Genes: HMPREF9603_RS11790

N-glycan metabolism
1. GDPmannose:Dolichyl-Phosphate O-Beta-D-Mannosyltransferase, EC 2.4.1.83
   dolichyl phosphate(2-) + GDP-alpha-D-mannose(2-) => Dolichyl phosphate D-mannose, human liver homolog + GDP  (cytosol)

Ascorbate and aldarate metabolism
1. L-Gulono-1,4-lactone lactonohydrolase
   L-gulono-1,4-lactone + H2O <=> L-gulonate + H+  (cytosol)
   Genes: WP_002513276.1 or WP_002513475.1

Histone phosphorylation
1. [Protein]-L-serine epimerase
   Protein serine <=> [Protein]-D-serine  (cytosol)
   Genes: WP_002517637.1 or HMPREF9603_RS09755

Limonene and pinene degradation
1. cis-2-Methyl-5-isopropylhexa-2,5-dienal dehydrogenase
   cis-2-Methyl-5-isopropylhexa-2,5-dienal + H2O + NAD+ <=> cis-2-Methyl-5-isopropylhexa-2,5-dienoic acid + 2 H+ + NADH  (cytosol)
   Genes: HMPREF9603_RS01545 or WP_002531683.1
2. trans-2-Methyl-5-isopropylhexa-2,5-dienal dehydrogenase
   H2O + NAD+ + trans-2-Methyl-5-isopropylhexa-2,5-dienal <=> 2 H+ + NADH + trans-2-Methyl-5-isopropylhexa-2,5-dienoic acid  (cytosol)
   Genes: HMPREF9603_RS01545 or WP_002531683.1

Primary amine metabolism
1. N-Methyl-2-oxoglutaramate methylamidohydrolase
   H2O + N-Methyl-2-oxoglutaramate <=> 2-Oxoglutarate + methylammonium  (cytosol)
   Genes: WP_002520706.1

Nitrogen metabolism
1. Cytochrome cd1 nitrite reductase (EC:1.7.2.1)
   Ferricytochrome c + H2O + Nitric oxide <=> Ferrocytochrome C + 2 H+ + Nitrite  (cytosol)
   Genes: 765105.8.1835_43.peg

Oxalate metabolism
1. Oxalate:CoA ligase (AMP-forming), EC 6.2.1.8
   ATP + CoA + H+ + oxalate(2-) <=> AMP + oxalyl-CoA + Diphosphate  (cytosol)
   Genes: HMPREF9603_RS01075 or WP_002513148.1

Vitamin A metabolism
1. Retinol Dehydrogenase (All-Trans), EC 1.1.1.1, 1.1.1.105
   NAD+ + All-trans-Retinol <=> H+ + NADH + All-trans-Retinal  (cytosol)
   Genes: HMPREF9603_RS05665 or HMPREF9603_RS10415 or WP_032499880.1 or HMPREF9603_RS02915 or WP_002521768.1
2. Retinol Isomerase (11-Cis), EC 5.2.1.7
   All-trans-Retinol <=> 11-cis-retinol  (cytosol)
   Genes: WP_002513869.1

Carbon fixation in photosynthetic organisms
1. Sedoheptulose 1,7-bisphosphate 1-phosphohydrolase
   H2O + Sedoheptulose 1,7-bisphosphate => phosphate + Sedoheptulose 7-phosphate  (cytosol)
   Genes: WP_032506203.1

Taurine and hypotaurine metabolism
1. L-arginine:taurine amidinotransferase
   L-arginine + Taurine <=> Ornithine + Taurocyamine  (cytosol)
   Genes: HMPREF9603_RS00895 or WP_002513190.1

ROS detoxification
1. hydrogen peroxide reductase (thioredoxin), EC 1.11.1.7
   Hydrogen peroxide + Reduced thioredoxin => 2 H2O + Oxidized thioredoxin  (cytosol)
   Genes: WP_002521399.1 or WP_002513049.1 or HMPREF9603_RS00740 or HMPREF9603_RS03240
2. Hydrogen-Peroxide:Hydrogen-Peroxide Oxidoreductase Ec:1.11.1.6
   2 Hydrogen peroxide => 2 H2O + O2  (cytosol)
   Genes: (HMPREF9603_RS02575 or WP_002512810.1) or (HMPREF9603_RS02575 or WP_002512810.1)

CoA catabolism
1. ATP:Pantothenate 4-Phosphotransferase, EC 2.7.1.33
   N-[(R)-pantothenoyl]-L-cysteinate + ATP <=> N-((R)-4-Phosphopantothenoyl)-L-cysteine + ADP + H+  (cytosol)
   Genes: HMPREF9603_RS09180

Bile acid synthesis
1. Alcohol Dehydrogenase Bile Acid Biosynthesis
   NAD+ + 5beta-cholestane-3alpha,7alpha,26-triol <=> H+ + NADH + 3alpha,7alpha-dihydroxy-5beta-cholestan-26-al  (cytosol)
   Genes: WP_032499880.1 or WP_002521768.1 or HMPREF9603_RS02915 or HMPREF9603_RS05665 or HMPREF9603_RS10415